Cardiolipin Biosynthesis CL(18:0/18:4(6Z,9Z,12Z,15Z)/18:1(9Z)/20:2(11Z,14Z)) (SMP0290234)

Organism: Mus musculus
Category: Metabolite Pathway / Metabolic

Description
Cardiolipin (CL) is an important component of the inner mitochondrial membrane where it constitutes about 20% of the total lipid composition. It is essential for the optimal function of numerous enzymes that are involved in mitochondrial energy metabolism (Wikipedia). Cardiolipin biosynthesis occurs mainly in the mitochondria, but there also exists an alternative synthesis route for CDP-diacylglycerol that takes place in the endoplasmic reticulum. This second route may supplement this pathway. All membrane-localized enzymes are coloured dark green in the image. First, dihydroxyacetone phosphate (or glycerone phosphate) from glycolysis is used by the cytosolic enzyme glycerol-3-phosphate dehydrogenase [NAD(+)] to synthesize sn-glycerol 3-phosphate. Second, the mitochondrial outer membrane enzyme glycerol-3-phosphate acyltransferase esterifies an acyl-group to the sn-1 position of sn-glycerol 3-phosphate to form 1-acyl-sn-glycerol 3-phosphate (lysophosphatidic acid or LPA). Third, the enzyme 1-acyl-sn-glycerol-3-phosphate acyltransferase converts LPA into phosphatidic acid (PA or 1,2-diacyl-sn-glycerol 3-phosphate) by esterifying an acyl-group to the sn-2 position of the glycerol backbone. PA is then transferred to the inner mitochondrial membrane to continue cardiolipin synthesis. Fourth, magnesium-dependent phosphatidate cytidylyltransferase catalyzes the conversion of PA into CDP-diacylglycerol. Fifth, CDP-diacylglycerol--glycerol-3-phosphate 3-phosphatidyltransferase synthesizes phosphatidylglycerophosphate (PGP). Sixth, phosphatidylglycerophosphatase and protein-tyrosine phosphatase dephosphorylates PGP to form phosphatidylglycerol (PG). Last, cardiolipin synthase catalyzes the synthesis of cardiolipin by transferring a phosphatidyl group from a second CDP-diacylglycerol to PG. It requires a divalent metal cation cofactor.

Proteins
Glycerol-3-phosphate dehydrogenase [NAD(+)], cytoplasmic (Gpd1, P13707); Glycerol-3-phosphate dehydrogenase [NAD(+)], cytoplasmic (Gpd1, Q5DTS5); 1-Acyl-sn-glycerol-3-phosphate acyltransferase epsilon (Agpat5, Q9D1E8); 1-acyl-sn-glycerol-3-phosphate acyltransferase epsilon (Agpat5, Q8CGN6); Phosphatidate cytidylyltransferase 2 (Cds2, Q99L43); Phosphatidate cytidylyltransferase 2 (Cds2, Q6NSU1); CDP-diacylglycerol--glycerol-3-phosphate 3-phosphatidyltransferase, mitochondrial (Pgs1, Q8BHF7); CDP-diacylglycerol--glycerol-3-phosphate 3-phosphatidyltransferase, mitochondrial (Pgs1, Q8R4R7); Phosphatidylglycerophosphatase and protein-tyrosine phosphatase 1 (Ptpmt1, Q66GT5); Phosphatidylglycerophosphatase and protein-tyrosine phosphatase 1 (Ptpmt1, Q9D622); Glycerol-3-phosphate acyltransferase; Cardiolipin synthase

Genes in the diagram
Gpam, Crls1

Metabolites
Coenzyme A; Cytidine monophosphate; Cytidine triphosphate; Dihydroxyacetone phosphate; Glycerol 3-phosphate; Heptadecanoyl-CoA; Hydrogen Ion; LysoPA(18:0/0:0); NAD; NADH; PA(18:0/18:4(6Z,9Z,12Z,15Z)); PG(16:0/16:0); Phosphate; Pyrophosphate; Stearidonoyl-CoA; Water

Reactions among these elements
1. Dihydroxyacetone phosphate + NADH => Glycerol 3-phosphate + NAD; catalyst: Glycerol-3-phosphate dehydrogenase [NAD(+)], cytoplasmic (Gpd1)
2. LysoPA(18:0/0:0) + Stearidonoyl-CoA => Coenzyme A + PA(18:0/18:4(6Z,9Z,12Z,15Z)); catalyst: 1-Acyl-sn-glycerol-3-phosphate acyltransferase epsilon

References
PMID 3027100, PMID 3755721, PMID 3015943, PMID 1721057, PMID 16682971, PMID 16141072